AGORA2 Salmonella enterica subsp enterica serovar Newport str CVM 19449: O-glycan degradation
Organism: Salmonella enterica subsp enterica serovar Newport str CVM 19449
5 reactions and 4 genes.

reaction | equation | compartment | EC | gene rule | PMID
GD1BS: GD1b synthase | CMP-N-acetyl-beta-neuraminate(2-) + ganglioside GM1 ⇌ CMP + GD1b + H+ | cytosol | - | WP_000348074.1 or SEEN449_RS35130 | -
GD2S: GD2 synthase | N-Acetyl-D-galactosaminyl-1,4-beta-N-acetylneuraminyl-2,3-alpha-D- galactosyl-1,4-beta-D-glucosylceramide + CMP-N-acetyl-beta-neuraminate(2-) ⇌ CMP + GD2 + H+ | cytosol | - | WP_000348074.1 or SEEN449_RS35130 | -
GQ1S: GQ1 synthase | CMP-N-acetyl-beta-neuraminate(2-) + GT1a ⇌ CMP + GQ1 + H+ | cytosol | - | SEEN449_RS35130 or WP_000348074.1 | -
GT1BS: GT1b synthase | CMP-N-acetyl-beta-neuraminate(2-) + N-acetylneuraminosyl-D-galactosyl-N-acetyl-D-galactosaminyl-(N-acetylneuraminosyl)-D-galactosyl-D-glucosylceramide dianion ⇌ CMP + GT1b + H+ | cytosol | - | WP_000348074.1 or SEEN449_RS35130 | -
NEU23: Sialidase, Cytosol (Neu2) | GT1b + H2O → N-acetylneuraminate + GD1b | cytosol | - | SEEN449_RS32815 or WP_000871555.1 | -

Genes: WP_000348074.1, SEEN449_RS35130, SEEN449_RS32815, WP_000871555.1